Cardiolipin Biosynthesis CL(18:0/18:0/18:0/22:1(13Z)) (SMP0099053, PW100076)

Organism: Drosophila melanogaster
Category: Metabolic

Description
Cardiolipin (CL) is an important component of the inner mitochondrial membrane where it constitutes about 20% of the total lipid composition. It is essential for the optimal function of numerous enzymes that are involved in mitochondrial energy metabolism (Wikipedia). Cardiolipin biosynthesis occurs mainly in the mitochondria, but there also exists an alternative synthesis route for CDP-diacylglycerol that takes place in the endoplasmic reticulum. This second route may supplement this pathway. All membrane-localized enzymes are coloured dark green in the image. First, dihydroxyacetone phosphate (or glycerone phosphate) from glycolysis is used by the cytosolic enzyme glycerol-3-phosphate dehydrogenase [NAD(+)] to synthesize sn-glycerol 3-phosphate. Second, the mitochondrial outer membrane enzyme glycerol-3-phosphate acyltransferase esterifies an acyl-group to the sn-1 position of sn-glycerol 3-phosphate to form 1-acyl-sn-glycerol 3-phosphate (lysophosphatidic acid or LPA). Third, the enzyme 1-acyl-sn-glycerol-3-phosphate acyltransferase converts LPA into phosphatidic acid (PA or 1,2-diacyl-sn-glycerol 3-phosphate) by esterifying an acyl-group to the sn-2 position of the glycerol backbone. PA is then transferred to the inner mitochondrial membrane to continue cardiolipin synthesis. Fourth, magnesium-dependent phosphatidate cytidylyltransferase catalyzes the conversion of PA into CDP-diacylglycerol. Fifth, CDP-diacylglycerol--glycerol-3-phosphate 3-phosphatidyltransferase synthesizes phosphatidylglycerophosphate (PGP). Sixth, phosphatidylglycerophosphatase and protein-tyrosine phosphatase dephosphorylates PGP to form phosphatidylglycerol (PG). Last, cardiolipin synthase catalyzes the synthesis of cardiolipin by transferring a phosphatidyl group from a second CDP-diacylglycerol to PG. It requires a divalent metal cation cofactor.

Proteins
Phosphatidate cytidylyltransferase (CdsA-RA, B6IDT4); BcDNA.GH07066 (mino, Q9Y137); 1-acyl-sn-glycerol-3-phosphate acyltransferase (Agpat1, Q9VYJ4); Glycerol-3-phosphate dehydrogenase [NAD(+)], cytoplasmic (Gpdh, Q9VML0); CDP-diacylglycerol--glycerol-3-phosphate 3-phosphatidyltransferase (PL D, Q9VE36); Phosphatidylglycerophosphatase and protein-tyrosine phosphatase 1 (PTPMT1, Q9VCI6); Probable cardiolipin synthase (CMP-forming) (CLS, Q9VBN4)

Metabolites
CDP-DG(18:0/18:0); CDP-DG(18:0/22:1(13Z)); CL(18:0/18:0/18:0/22:1(13Z)); Coenzyme A; Cytidine monophosphate; Cytidine triphosphate; Dihydroxyacetone phosphate; Glycerol 3-phosphate; Hydrogen Ion; LPA(18:0/0:0); NAD; NADH; PA(18:0/18:0); PG(18:0/18:0); PGP(18:0/18:0); Phosphate; Pyrophosphate; Stearoyl-CoA; Water

Steps
1. NADH + Dihydroxyacetone phosphate + Hydrogen Ion => NAD + Glycerol 3-phosphate; enzyme: Glycerol-3-phosphate dehydrogenase [NAD(+)], cytoplasmic (Gpdh)
2. Stearoyl-CoA + Glycerol 3-phosphate => Coenzyme A + LPA(18:0/0:0); enzyme: BcDNA.GH07066 (mino)
3. Stearoyl-CoA + LPA(18:0/0:0) => Coenzyme A + PA(18:0/18:0); enzyme: 1-acyl-sn-glycerol-3-phosphate acyltransferase (Agpat1)
4. Transport: PA(18:0/18:0) [Mitochondrial Outer Membrane] => PA(18:0/18:0) [Mitochondrial Inner Membrane]
5. Cytidine triphosphate + PA(18:0/18:0) => Pyrophosphate + CDP-DG(18:0/18:0); enzyme: Phosphatidate cytidylyltransferase (CdsA-RA); EC 2.7.7.41
6. CDP-DG(18:0/18:0) + Glycerol 3-phosphate => Cytidine monophosphate + PGP(18:0/18:0); enzyme: CDP-diacylglycerol--glycerol-3-phosphate 3-phosphatidyltransferase (PL D); EC 2.7.8.5
7. Water + PGP(18:0/18:0) => PG(18:0/18:0) + Phosphate; enzyme: Phosphatidylglycerophosphatase and protein-tyrosine phosphatase 1 (PTPMT1)
8. PG(18:0/18:0) + CDP-DG(18:0/22:1(13Z)) => Cytidine monophosphate + CL(18:0/18:0/18:0/22:1(13Z)); enzyme: Probable cardiolipin synthase (CMP-forming) (CLS)

Linked pathways
Glycolysis via Dihydroxyacetone phosphate